Cell Envelope Biosynthesis in Bacteroides salyersiae WAL 10018 DSM 18765 JCM 12988
Subsystem of EMBL GEMs Bacteroides salyersiae WAL 10018 DSM 18765 JCM 12988, a genome-scale metabolic model of Bacteroides salyersiae WAL 10018 DSM 18765 JCM 12988. It holds 114 reactions and 35 genes.
The model file names no subsystems; reactions are grouped by the subsystem or pathway that their identifiers have in BiGG, VMH, KEGG or MetaCyc, so a group may be only a fragment of its pathway.

reaction | equation | compartment | EC | gene rule | PMID
3OAR40: 3-oxoacyl-[acyl-carrier-protein] reductase (n-C4:0) | Acetoacetyl-ACP + H+ + NADPH <=> (3R)-3-Hydroxyacyl-[acyl-carrier protein] + NADP+ | cytosol | 1.1.1.100 | WP_005924892.1 or WP_005931580.1 or fabG | -
3HAD40: 3-hydroxyacyl-[acyl-carrier-protein] dehydratase (n-C4:0) | (3R)-3-Hydroxyacyl-[acyl-carrier protein] => But-2-enoyl-[acyl-carrier protein] + H2O | cytosol | 4.2.1.58 | - | -
EAR40x: Enoyl-[acyl-carrier-protein] reductase (NADH) (n-C4:0) | But-2-enoyl-[acyl-carrier protein] + H+ + NADH => Butyryl-ACP (n-C4:0ACP) + NAD+ | cytosol | 2.3.1.- | RB604_RS08760 or RB604_RS18510 | -
3OAS60: 3-oxoacyl-[acyl-carrier-protein] synthase (n-C6:0) | Butyryl-ACP (n-C4:0ACP) + H+ + Malonyl-[acyl-carrier protein] => 3-Oxohexanoyl-[acyl-carrier protein] + Acyl carrier protein + CO2 | cytosol | 2.3.1.86 | fabF or RB604_RS01500 | -
3OAR60: 3-oxoacyl-[acyl-carrier-protein] reductase (n-C6:0) | 3-Oxohexanoyl-[acyl-carrier protein] + H+ + NADPH <=> (R)-3-Hydroxyhexanoyl-[acyl-carrier protein] + NADP+ | cytosol | 2.3.1.86 | WP_005924892.1 or WP_005931580.1 or fabG | -
3HAD60: 3-hydroxyacyl-[acyl-carrier-protein] dehydratase (n-C6:0) | (R)-3-Hydroxyhexanoyl-[acyl-carrier protein] => H2O + Trans-Hex-2-enoyl-[acyl-carrier protein] | cytosol | 4.2.1.59 | - | -
EAR60x: Enoyl-[acyl-carrier-protein] reductase (NADH) (n-C6:0) | H+ + NADH + Trans-Hex-2-enoyl-[acyl-carrier protein] => Hexanoyl-ACP (n-C6:0ACP) + NAD+ | cytosol | 2.3.1.- | RB604_RS08760 or RB604_RS18510 | -
3OAS80: 3-oxoacyl-[acyl-carrier-protein] synthase (n-C8:0) | H+ + Hexanoyl-ACP (n-C6:0ACP) + Malonyl-[acyl-carrier protein] => 3-Oxooctanoyl-[acyl-carrier protein] + Acyl carrier protein + CO2 | cytosol | 2.3.1.86 | fabF or RB604_RS01500 | -
3OAR80: 3-oxoacyl-[acyl-carrier-protein] reductase (n-C8:0) | 3-Oxooctanoyl-[acyl-carrier protein] + H+ + NADPH <=> (R)-3-Hydroxyoctanoyl-[acyl-carrier protein] + NADP+ | cytosol | 2.3.1.86 | WP_005924892.1 or WP_005931580.1 or fabG | -
3HAD80: 3-hydroxyacyl-[acyl-carrier-protein] dehydratase (n-C8:0) | (R)-3-Hydroxyoctanoyl-[acyl-carrier protein] => H2O + Trans-Oct-2-enoyl-[acyl-carrier protein] | cytosol | 4.2.1.59 | - | -
EAR80x: Enoyl-[acyl-carrier-protein] reductase (NADH) (n-C8:0) | H+ + NADH + Trans-Oct-2-enoyl-[acyl-carrier protein] => NAD+ + Octanoyl-ACP (n-C8:0ACP) | cytosol | 2.3.1.- | RB604_RS08760 or RB604_RS18510 | -
3OAS100: 3-oxoacyl-[acyl-carrier-protein] synthase (n-C10:0) | H+ + Malonyl-[acyl-carrier protein] + Octanoyl-ACP (n-C8:0ACP) => 3-Oxodecanoyl-[acyl-carrier protein] + Acyl carrier protein + CO2 | cytosol | 2.3.1.86 | fabF or RB604_RS01500 | -
3OAR100: 3-oxoacyl-[acyl-carrier-protein] reductase (n-C10:0) | 3-Oxodecanoyl-[acyl-carrier protein] + H+ + NADPH <=> (R)-3-Hydroxydecanoyl-[acyl-carrier protein] + NADP+ | cytosol | 2.3.1.86 | WP_005924892.1 or WP_005931580.1 or fabG | -
3HAD100: 3-hydroxyacyl-[acyl-carrier-protein] dehydratase (n-C10:0) | (R)-3-Hydroxydecanoyl-[acyl-carrier protein] => H2O + Trans-Dec-2-enoyl-[acyl-carrier protein] | cytosol | 4.2.1.59 | - | -
EAR100x: Enoyl-[acyl-carrier-protein] reductase (NADH) (n-C10:0) | H+ + NADH + Trans-Dec-2-enoyl-[acyl-carrier protein] => Decanoyl-ACP (n-C10:0ACP) + NAD+ | cytosol | 2.3.1.- | RB604_RS08760 or RB604_RS18510 | -
3OAS120: 3-oxoacyl-[acyl-carrier-protein] synthase (n-C12:0) | Decanoyl-ACP (n-C10:0ACP) + H+ + Malonyl-[acyl-carrier protein] => 3-Oxododecanoyl-[acyl-carrier protein] + Acyl carrier protein + CO2 | cytosol | 2.3.1.86 | fabF or RB604_RS01500 | -
3OAR120: 3-oxoacyl-[acyl-carrier-protein] reductase (n-C12:0) | 3-Oxododecanoyl-[acyl-carrier protein] + H+ + NADPH <=> (R)-3-Hydroxydodecanoyl-[acyl-carrier protein] + NADP+ | cytosol | 2.3.1.86 | WP_005924892.1 or WP_005931580.1 or fabG | -
3HAD120: 3-hydroxyacyl-[acyl-carrier-protein] dehydratase (n-C12:0) | (R)-3-Hydroxydodecanoyl-[acyl-carrier protein] => H2O + Trans-Dodec-2-enoyl-[acyl-carrier protein] | cytosol | 4.2.1.59 | - | -
EAR120x: Enoyl-[acyl-carrier-protein] reductase (NADH) (n-C12:0) | H+ + NADH + Trans-Dodec-2-enoyl-[acyl-carrier protein] => Dodecanoyl-ACP (n-C12:0ACP) + NAD+ | cytosol | 2.3.1.- | RB604_RS08760 or RB604_RS18510 | -
3OAS140: 3-oxoacyl-[acyl-carrier-protein] synthase (n-C14:0) | Dodecanoyl-ACP (n-C12:0ACP) + H+ + Malonyl-[acyl-carrier protein] => 3-Oxotetradecanoyl-[acyl-carrier protein] + Acyl carrier protein + CO2 | cytosol | 2.3.1.86 | fabF or RB604_RS01500 | -
3OAR140: 3-oxoacyl-[acyl-carrier-protein] reductase (n-C14:0) | 3-Oxotetradecanoyl-[acyl-carrier protein] + H+ + NADPH <=> (R)-3-Hydroxytetradecanoyl-[acyl-carrier protein] + NADP+ | cytosol | 2.3.1.86 | WP_005924892.1 or WP_005931580.1 or fabG | -
3HAD140: 3-hydroxyacyl-[acyl-carrier-protein] dehydratase (n-C14:0) | (R)-3-Hydroxytetradecanoyl-[acyl-carrier protein] => H2O + Trans-Tetradec-2-enoyl-[acyl-carrier protein] | cytosol | 4.2.1.59 | - | -
EAR140x: Enoyl-[acyl-carrier-protein] reductase (NADH) (n-C14:0) | H+ + NADH + Trans-Tetradec-2-enoyl-[acyl-carrier protein] => Myristoyl-ACP (n-C14:0ACP) + NAD+ | cytosol | 2.3.1.- | RB604_RS08760 or RB604_RS18510 | -
3OAS160: 3-oxoacyl-[acyl-carrier-protein] synthase (n-C16:0) | H+ + Malonyl-[acyl-carrier protein] + Myristoyl-ACP (n-C14:0ACP) => 3-Oxohexadecanoyl-[acyl-carrier protein] + Acyl carrier protein + CO2 | cytosol | 2.3.1.86 | fabF or RB604_RS01500 | -
3OAR160: 3-oxoacyl-[acyl-carrier-protein] reductase (n-C16:0) | 3-Oxohexadecanoyl-[acyl-carrier protein] + H+ + NADPH <=> R-3-hydroxypalmitoyl-[acyl-carrier protein] + NADP+ | cytosol | 2.3.1.86 | WP_005924892.1 or WP_005931580.1 or fabG | -
3HAD160: 3-hydroxyacyl-[acyl-carrier-protein] dehydratase (n-C16:0) | R-3-hydroxypalmitoyl-[acyl-carrier protein] => H2O + Trans-Hexadec-2-enoyl-[acyl-carrier protein] | cytosol | 4.2.1.59 | - | -
EAR160x: Enoyl-[acyl-carrier-protein] reductase (NADH) (n-C16:0) | H+ + NADH + Trans-Hexadec-2-enoyl-[acyl-carrier protein] => NAD+ + Palmitoyl-ACP (n-C16:0ACP) | cytosol | 1.3.1.9 | RB604_RS08760 or RB604_RS18510 | -
3OAS180: 3-oxoacyl-[acyl-carrier-protein] synthase (n-C18:0) | H+ + Malonyl-[acyl-carrier protein] + Palmitoyl-ACP (n-C16:0ACP) => 3-Oxooctadecanoyl-[acyl-carrier protein] + Acyl carrier protein + CO2 | cytosol | 2.3.1.41 | fabF or RB604_RS01500 | -
3OAR180: 3-oxoacyl-[acyl-carrier-protein] reductase (n-C18:0) | 3-Oxooctadecanoyl-[acyl-carrier protein] + H+ + NADPH <=> (R)-3-Hydroxyoctadecanoyl-[acyl-carrier protein] + NADP+ | cytosol | 1.1.1.100 | WP_005924892.1 or WP_005931580.1 or fabG | -
3HAD180: 3-hydroxyacyl-[acyl-carrier-protein] dehydratase (n-C18:0) | (R)-3-Hydroxyoctadecanoyl-[acyl-carrier protein] => H2O + Trans-octadec-2-enoyl-[acyl-carrier protein] | cytosol | 4.2.1.61 | - | -
EAR180x: Enoyl-[acyl-carrier-protein] reductase (NADH) (n-C18:0) | H+ + NADH + Trans-octadec-2-enoyl-[acyl-carrier protein] => NAD+ + Octadecanoyl-ACP (n-C18:0ACP) | cytosol | 1.3.1.9 | RB604_RS08760 or RB604_RS18510 | -
EAR180y: Enoyl-[acyl-carrier-protein] reductase (NADPH) (n-C18:0) | H+ + NADPH + Trans-octadec-2-enoyl-[acyl-carrier protein] => NADP+ + Octadecanoyl-ACP (n-C18:0ACP) | cytosol | 1.3.1.10 | RB604_RS08760 | -
AACPS1: Acyl-[acyl-carrier-protein] synthetase (n-C14:0) | Acyl carrier protein + ATP + Tetradecanoate (n-C14:0) => AMP + Myristoyl-ACP (n-C14:0ACP) + Diphosphate | cytosol | 6.2.1.20 | WP_005932357.1 | -
AACPS2: Acyl-[acyl-carrier-protein] synthetase  (n-C14:1) | Acyl carrier protein + ATP + Tetradecenoate (n-C14:1) => AMP + Diphosphate + Cis-tetradec-7-enoyl-[acyl-carrier protein] (n-C14:1) | cytosol | 6.2.1.20 | WP_005932357.1 | -
3OAS161: 3-oxoacyl-[acyl-carrier-protein] synthase (n-C16:1) | H+ + Malonyl-[acyl-carrier protein] + Cis-tetradec-7-enoyl-[acyl-carrier protein] (n-C14:1) => 3-oxo-cis-palm-9-eoyl-[acyl-carrier protein] + Acyl carrier protein + CO2 | cytosol | 2.3.1.41 | fabF or RB604_RS01500 | -
3OAR161: 3-oxoacyl-[acyl-carrier-protein] reductase (n-C16:1) | 3-oxo-cis-palm-9-eoyl-[acyl-carrier protein] + H+ + NADPH => (R)-3-hydroxy-cis-palm-9-eoyl-[acyl-carrier protein] + NADP+ | cytosol | 1.1.1.100 | WP_005924892.1 or WP_005931580.1 or fabG | -
3HAD161: 3-hydroxyacyl-[acyl-carrier-protein] dehydratase (n-C16:1) | (R)-3-hydroxy-cis-palm-9-eoyl-[acyl-carrier protein] => H2O + Trans-3-cis-9-palmitoleoyl-[acyl-carrier protein] | cytosol | 4.2.1.61 | - | -
EAR161x: Enoyl-[acyl-carrier-protein] reductase (NADH) (n-C16:1) | H+ + NADH + Trans-3-cis-9-palmitoleoyl-[acyl-carrier protein] => Cis-hexadec-9-enoyl-[acyl-carrier protein] (n-C16:1) + NAD+ | cytosol | 1.3.1.9 | RB604_RS08760 or RB604_RS18510 | -
3OAS181: 3-oxoacyl-[acyl-carrier-protein] synthase (n-C18:1) | H+ + Cis-hexadec-9-enoyl-[acyl-carrier protein] (n-C16:1) + Malonyl-[acyl-carrier protein] => 3-oxo-cis-vacc-11-enoyl-[acyl-carrier protein] + Acyl carrier protein + CO2 | cytosol | 2.3.1.179 | fabF or RB604_RS01500 | -
3OAR181: 3-oxoacyl-[acyl-carrier-protein] reductase (n-C18:1) | 3-oxo-cis-vacc-11-enoyl-[acyl-carrier protein] + H+ + NADPH => (R)-3-hydroxy-cis-vacc-11-enoyl-[acyl-carrier protein] + NADP+ | cytosol | 1.1.1.100 | WP_005924892.1 or WP_005931580.1 or fabG | -
3HAD181: 3-hydroxyacyl-[acyl-carrier-protein] dehydratase (n-C18:1) | (R)-3-hydroxy-cis-vacc-11-enoyl-[acyl-carrier protein] => H2O + Trans-3-cis-11-vacceoyl-[acyl-carrier protein] | cytosol | 4.2.1.61 | - | -
EAR181x: Enoyl-[acyl-carrier-protein] reductase (NADH) (n-C18:1) | H+ + NADH + Trans-3-cis-11-vacceoyl-[acyl-carrier protein] => NAD+ + Cis-octadec-11-enoyl-[acyl-carrier protein] (n-C18:1) | cytosol | 1.3.1.9 | RB604_RS08760 or RB604_RS18510 | -
EAR181y: Enoyl-[acyl-carrier-protein] reductase (NADPH) (n-C18:1) | H+ + NADPH + Trans-3-cis-11-vacceoyl-[acyl-carrier protein] => NADP+ + Cis-octadec-11-enoyl-[acyl-carrier protein] (n-C18:1) | cytosol | 1.3.1.10 | RB604_RS08760 | -
AACPS3: Acyl-[acyl-carrier-protein] synthetase  (n-C16:0) | Acyl carrier protein + ATP + Hexadecanoate (n-C16:0) => AMP + Palmitoyl-ACP (n-C16:0ACP) + Diphosphate | cytosol | 6.2.1.20 | WP_005932357.1 | -
AACPS4: Acyl-[acyl-carrier-protein] synthetase  (n-C16:1) | Acyl carrier protein + ATP + Hexadecenoate (n-C16:1) => AMP + Cis-hexadec-9-enoyl-[acyl-carrier protein] (n-C16:1) + Diphosphate | cytosol | - | WP_005932357.1 | -
AACPS5: Acyl-[acyl-carrier-protein] synthetase  (n-C18:1) | Acyl carrier protein + ATP + Octadecenoate (n-C18:1) => AMP + Cis-octadec-11-enoyl-[acyl-carrier protein] (n-C18:1) + Diphosphate | cytosol | - | WP_005932357.1 | -
AACPS6: Acyl-[acyl-carrier-protein] synthetase  (n-C18:0) | Acyl carrier protein + ATP + Octadecanoate (n-C18:0) => AMP + Octadecanoyl-ACP (n-C18:0ACP) + Diphosphate | cytosol | 6.2.1.20 | WP_005932357.1 | -
AACPS7: Acyl-[acyl-carrier-protein] synthetase  (n-C12:0) | Acyl carrier protein + ATP + Dodecanoate (n-C12:0) => AMP + Dodecanoyl-ACP (n-C12:0ACP) + Diphosphate | cytosol | 6.2.1. | WP_005932357.1 | -
AACPS8: Acyl-[acyl-carrier-protein] synthetase  (n-C10:0) | Acyl carrier protein + ATP + Decanoate (n-C10:0) => AMP + Decanoyl-ACP (n-C10:0ACP) + Diphosphate | cytosol | 6.2.1.20 | WP_005932357.1 | -
AACPS9: Acyl-[acyl-carrier-protein] synthetase  (n-C8:0) | Acyl carrier protein + ATP + Octanoate (n-C8:0) => AMP + Octanoyl-ACP (n-C8:0ACP) + Diphosphate | cytosol | 6.2.1. | WP_005932357.1 | -
EAR161y: Enoyl-[acyl-carrier-protein] reductase (NADPH) (n-C16:1) | H+ + NADPH + Trans-3-cis-9-palmitoleoyl-[acyl-carrier protein] => Cis-hexadec-9-enoyl-[acyl-carrier protein] (n-C16:1) + NADP+ | cytosol | 1.3.1.10 | RB604_RS08760 | -
EAR160y: Enoyl-[acyl-carrier-protein] reductase (NADPH) (n-C16:0) | H+ + NADPH + Trans-Hexadec-2-enoyl-[acyl-carrier protein] => NADP+ + Palmitoyl-ACP (n-C16:0ACP) | cytosol | 1.3.1.10 | RB604_RS08760 | -
EAR140y: Enoyl-[acyl-carrier-protein] reductase (NADPH) (n-C14:0) | H+ + NADPH + Trans-Tetradec-2-enoyl-[acyl-carrier protein] => Myristoyl-ACP (n-C14:0ACP) + NADP+ | cytosol | 2.3.1.86 | RB604_RS08760 | -
EAR120y: Enoyl-[acyl-carrier-protein] reductase (NADPH) (n-C12:0) | H+ + NADPH + Trans-Dodec-2-enoyl-[acyl-carrier protein] => Dodecanoyl-ACP (n-C12:0ACP) + NADP+ | cytosol | 2.3.1.86 | RB604_RS08760 | -
EAR100y: Enoyl-[acyl-carrier-protein] reductase (NADPH) (n-C10:0) | H+ + NADPH + Trans-Dec-2-enoyl-[acyl-carrier protein] => Decanoyl-ACP (n-C10:0ACP) + NADP+ | cytosol | 2.3.1.86 | RB604_RS08760 | -
T2DECAI: Trans-2-decenoyl-ACP isomerase | Trans-Dec-2-enoyl-[acyl-carrier protein] <=> Cis-dec-3-enoyl-[acyl-carrier protein] (n-C10:1) | cytosol | - | - | -
3OAS121: 3-oxoacyl-[acyl-carrier-protein] synthase (n-C12:1) | Cis-dec-3-enoyl-[acyl-carrier protein] (n-C10:1) + H+ + Malonyl-[acyl-carrier protein] => 3-oxo-cis-dodec-5-enoyl-[acyl-carrier protein] + Acyl carrier protein + CO2 | cytosol | 2.3.1.41 | fabF or RB604_RS01500 | -
3OAR121: 3-oxoacyl-[acyl-carrier-protein] reductase (n-C12:1) | 3-oxo-cis-dodec-5-enoyl-[acyl-carrier protein] + H+ + NADPH => (R)-3-hydroxy-cis-dodec-5-enoyl-[acyl-carrier protein] + NADP+ | cytosol | 1.1.1.100 | WP_005924892.1 or WP_005931580.1 or fabG | -
3HAD121: 3-hydroxyacyl-[acyl-carrier-protein] dehydratase (n-C12:1) | (R)-3-hydroxy-cis-dodec-5-enoyl-[acyl-carrier protein] => H2O + Trans-3-cis-5-dodecenoyl-[acyl-carrier protein] | cytosol | 4.2.1.61 | - | -
EAR121x: Enoyl-[acyl-carrier-protein] reductase (NADH) (n-C12:1) | H+ + NADH + Trans-3-cis-5-dodecenoyl-[acyl-carrier protein] => Cis-dodec-5-enoyl-[acyl-carrier protein] (n-C12:1) + NAD+ | cytosol | 1.3.1.9 | RB604_RS08760 or RB604_RS18510 | -
3OAS141: 3-oxoacyl-[acyl-carrier-protein] synthase (n-C14:1) | Cis-dodec-5-enoyl-[acyl-carrier protein] (n-C12:1) + H+ + Malonyl-[acyl-carrier protein] => 3-oxo-cis-myristol-7-eoyl-[acyl-carrier protein] + Acyl carrier protein + CO2 | cytosol | 2.3.1.41 | fabF or RB604_RS01500 | -
3OAR141: 3-oxoacyl-[acyl-carrier-protein] reductase (n-C14:1) | 3-oxo-cis-myristol-7-eoyl-[acyl-carrier protein] + H+ + NADPH => (R)-3-hydroxy-cis-myristol-7-eoyl-[acyl-carrier protein] + NADP+ | cytosol | 1.1.1.100 | WP_005924892.1 or WP_005931580.1 or fabG | -
3HAD141: 3-hydroxyacyl-[acyl-carrier-protein] dehydratase (n-C14:1) | (R)-3-hydroxy-cis-myristol-7-eoyl-[acyl-carrier protein] => H2O + Trans-3-cis-7-myristoleoyl-[acyl-carrier protein] | cytosol | 4.2.1.61 | - | -
EAR141x: Enoyl-[acyl-carrier-protein] reductase (NADH) (n-C14:1) | H+ + NADH + Trans-3-cis-7-myristoleoyl-[acyl-carrier protein] => NAD+ + Cis-tetradec-7-enoyl-[acyl-carrier protein] (n-C14:1) | cytosol | 1.3.1.9 | RB604_RS08760 or RB604_RS18510 | -
EAR141y: Enoyl-[acyl-carrier-protein] reductase (NADPH) (n-C14:1) | H+ + NADPH + Trans-3-cis-7-myristoleoyl-[acyl-carrier protein] => NADP+ + Cis-tetradec-7-enoyl-[acyl-carrier protein] (n-C14:1) | cytosol | 1.3.1.10 | RB604_RS08760 | -
EAR121y: Enoyl-[acyl-carrier-protein] reductase (NADPH) (n-C12:1) | H+ + NADPH + Trans-3-cis-5-dodecenoyl-[acyl-carrier protein] => Cis-dodec-5-enoyl-[acyl-carrier protein] (n-C12:1) + NADP+ | cytosol | 1.3.1.10 | RB604_RS08760 | -
EAR80y: Enoyl-[acyl-carrier-protein] reductase (NADPH) (n-C8:0) | H+ + NADPH + Trans-Oct-2-enoyl-[acyl-carrier protein] => NADP+ + Octanoyl-ACP (n-C8:0ACP) | cytosol | 2.3.1.86 | RB604_RS08760 | -
EAR60y: Enoyl-[acyl-carrier-protein] reductase (NADPH) (n-C6:0) | H+ + NADPH + Trans-Hex-2-enoyl-[acyl-carrier protein] => Hexanoyl-ACP (n-C6:0ACP) + NADP+ | cytosol | 2.3.1.86 | RB604_RS08760 | -
EAR40y: Enoyl-[acyl-carrier-protein] reductase (NADPH) (n-C4:0) | But-2-enoyl-[acyl-carrier protein] + H+ + NADPH => Butyryl-ACP (n-C4:0ACP) + NADP+ | cytosol | 2.3.1.86 | RB604_RS08760 | -
ALAALAr: D-alanine-D-alanine ligase (reversible) | 2 D-Alanine + ATP <=> ADP + D-Alanyl-D-alanine + H+ + Phosphate | cytosol | 6.3.2.4 | WP_005926806.1 | -
UGMDDS: UDP-N-acetylmuramoyl-L-alanyl-D-glutamyl-meso-2,6-diaminopimeloyl-D-alanyl-D-alanine synthetase | D-Alanyl-D-alanine + ATP + UDP-N-acetylmuramoyl-L-alanyl-D-gamma-glutamyl-meso-2,6-diaminopimelate => ADP + H+ + Phosphate + UDP-N-acetylmuramoyl-L-alanyl-D-glutamyl-meso-2,6-diaminopimeloyl-D-alanyl-D-alanine | cytosol | 6.3.2.10 | WP_005926890.1 | -
PAPPT3: Phospho-N-acetylmuramoyl-pentapeptide-transferase (meso-2,6-diaminopimelate) | Undecaprenyl phosphate + UDP-N-acetylmuramoyl-L-alanyl-D-glutamyl-meso-2,6-diaminopimeloyl-D-alanyl-D-alanine => Undecaprenyl-diphospho-N-acetylmuramoyl-L-alanyl-D-glutamyl-meso-2,6-diaminopimeloyl-D-alanyl-D-alanine + UMP | cytosol | 2.7.8.13 | WP_005927204.1 | -
UAGPT3: UDP-N-acetylglucosamine-N-acetylmuramyl-(pentapeptide)pyrophosphoryl-undecaprenol N-acetylglucosamine transferase | UDP-N-acetyl-D-glucosamine + Undecaprenyl-diphospho-N-acetylmuramoyl-L-alanyl-D-glutamyl-meso-2,6-diaminopimeloyl-D-alanyl-D-alanine => H+ + Undecaprenyl-diphospho-N-acetylmuramoyl-(N-acetylglucosamine)-L-ala-D-glu-meso-2,6-diaminopimeloyl-D-ala-D-ala + UDP | cytosol | 2.4.1.227 | WP_005927213.1 | -
FACOAL100t2pp: Fatty-acid-CoA ligase (decanoate transport via vectoral Co-A coupling) | ATP [cytosol] + CoA [cytosol] + Decanoate (n-C10:0) [periplasm] + H+ [periplasm] => AMP [cytosol] + Decanoyl-CoA (n-C10:0CoA) [cytosol] + H+ [cytosol] + Diphosphate [cytosol] | several | - | WP_005928510.1 or WP_005933546.1 | -
FACOAE100: Fatty-acid-CoA thioesterase (decanoate) | Decanoyl-CoA (n-C10:0CoA) + H2O => CoA + Decanoate (n-C10:0) + H+ | cytosol | 3.1.2.2 | - | -
FACOAL120t2pp: Fatty-acid-CoA ligase (dodecanoate transport via vectoral Co-A coupling) | ATP [cytosol] + CoA [cytosol] + Dodecanoate (n-C12:0) [periplasm] + H+ [periplasm] => AMP [cytosol] + Dodecanoyl-CoA (n-C12:0CoA) [cytosol] + H+ [cytosol] + Diphosphate [cytosol] | several | - | WP_005928510.1 or WP_005933546.1 | -
FACOAE120: Fatty-acid-CoA thioesterase (dodecanoate) | Dodecanoyl-CoA (n-C12:0CoA) + H2O => CoA + Dodecanoate (n-C12:0) + H+ | cytosol | 3.1.2.2 | - | -
FACOAL140t2pp: Fatty-acid-CoA ligase (tetradecanoate transport via vectoral Co-A coupling) | ATP [cytosol] + CoA [cytosol] + H+ [periplasm] + Tetradecanoate (n-C14:0) [periplasm] => AMP [cytosol] + H+ [cytosol] + Diphosphate [cytosol] + Tetradecanoyl-CoA (n-C14:0CoA) [cytosol] | several | - | WP_005928510.1 or WP_005933546.1 | -
FACOAE140: Fatty-acid-CoA thioesterase (tetradecanoate) | H2O + Tetradecanoyl-CoA (n-C14:0CoA) => CoA + H+ + Tetradecanoate (n-C14:0) | cytosol | 3.1.2.2 | - | -
FACOAL141t2pp: Fatty-acid-CoA ligase (tetradecenoate transport via vectoral Co-A coupling) | ATP [cytosol] + CoA [cytosol] + H+ [periplasm] + Tetradecenoate (n-C14:1) [periplasm] => AMP [cytosol] + H+ [cytosol] + Diphosphate [cytosol] + Tetradecenoyl-CoA (n-C14:1CoA) [cytosol] | several | - | WP_005928510.1 or WP_005933546.1 | -
FACOAE141: Fatty-acid-CoA thioesterase (tetradecenoate) | H2O + Tetradecenoyl-CoA (n-C14:1CoA) => CoA + H+ + Tetradecenoate (n-C14:1) | cytosol | - | - | -
FACOAL160t2pp: Fatty-acid-CoA ligase (hexadecanoate transport via vectoral Co-A coupling) | ATP [cytosol] + CoA [cytosol] + H+ [periplasm] + Hexadecanoate (n-C16:0) [periplasm] => AMP [cytosol] + H+ [cytosol] + Palmitoyl-CoA (n-C16:0CoA) [cytosol] + Diphosphate [cytosol] | several | - | WP_005928510.1 or WP_005933546.1 | -
FACOAE160: Fatty-acid-CoA thioesterase (hexadecanoate) | H2O + Palmitoyl-CoA (n-C16:0CoA) => CoA + H+ + Hexadecanoate (n-C16:0) | cytosol | 3.1.2.22 | - | -
FACOAL161t2pp: Fatty-acid-CoA ligase (hexadecenoate transport via vectoral Co-A coupling) | ATP [cytosol] + CoA [cytosol] + H+ [periplasm] + Hexadecenoate (n-C16:1) [periplasm] => AMP [cytosol] + H+ [cytosol] + Hexadecenoyl-CoA (n-C16:1CoA) [cytosol] + Diphosphate [cytosol] | several | - | WP_005928510.1 or WP_005933546.1 | -
FACOAE161: Fatty-acid-CoA thioesterase (hexadecenoate) | H2O + Hexadecenoyl-CoA (n-C16:1CoA) => CoA + H+ + Hexadecenoate (n-C16:1) | cytosol | - | - | -
FACOAL180t2pp: Fatty-acid-CoA ligase (octadecanoate transport via vectoral Co-A coupling) | ATP [cytosol] + CoA [cytosol] + H+ [periplasm] + Octadecanoate (n-C18:0) [periplasm] => AMP [cytosol] + H+ [cytosol] + Diphosphate [cytosol] + Stearoyl-CoA (n-C18:0CoA) [cytosol] | several | - | WP_005928510.1 or WP_005933546.1 | -
FACOAE180: Fatty-acid-CoA thioesterase (octadecanoate) | H2O + Stearoyl-CoA (n-C18:0CoA) => CoA + H+ + Octadecanoate (n-C18:0) | cytosol | 3.1.2.2 | - | -
FACOAL181t2pp: Fatty-acid-CoA ligase (octadecenoate transport via vectoral Co-A coupling) | ATP [cytosol] + CoA [cytosol] + H+ [periplasm] + Octadecenoate (n-C18:1) [periplasm] => AMP [cytosol] + H+ [cytosol] + Octadecenoyl-CoA (n-C18:1CoA) [cytosol] + Diphosphate [cytosol] | several | - | WP_005928510.1 or WP_005933546.1 | -
FACOAL60t2pp: Fatty-acid-CoA ligase (hexanoate transport via vectoral Co-A coupling) | ATP [cytosol] + CoA [cytosol] + H+ [periplasm] + Hexanoate (n-C6:0) [periplasm] => AMP [cytosol] + H+ [cytosol] + Hexanoyl-CoA (n-C6:0CoA) [cytosol] + Diphosphate [cytosol] | several | - | WP_005928510.1 or WP_005933546.1 | -
FACOAE60: Fatty-acid-CoA thioesterase (hexanoate) | H2O + Hexanoyl-CoA (n-C6:0CoA) => CoA + H+ + Hexanoate (n-C6:0) | cytosol | - | - | -
FACOAL80t2pp: Fatty-acid-CoA ligase (octanoate transport via vectoral Co-A coupling) | ATP [cytosol] + CoA [cytosol] + H+ [periplasm] + Octanoate (n-C8:0) [periplasm] => AMP [cytosol] + H+ [cytosol] + Octanoyl-CoA (n-C8:0CoA) [cytosol] + Diphosphate [cytosol] | several | - | WP_005928510.1 or WP_005933546.1 | -
FACOAE80: Fatty-acid-CoA thioesterase (octanoate) | H2O + Octanoyl-CoA (n-C8:0CoA) => CoA + H+ + Octanoate (n-C8:0) | cytosol | - | - | -
G1PCTYT: Alpha-D-glucose cytidylyltransferase | CTP + D-Glucose 1-phosphate + H+ <=> Diphosphate + CDP-glucose | cytosol | 2.7.7.33 | WP_005923071.1 | -
CDPGLC46DH: CDP glucose 4 6 dehydratase | CDP-glucose => H2O + CDP-4-dehydro-6-deoxy-D-glucose | cytosol | 4.2.1.45 | - | -
CDP4D6DGLCRx: CDP 4 dehydro 6 deoxyglucose reductase | H+ + NADH + CDP-4-dehydro-6-deoxy-D-glucose => H2O + NAD+ + CDP-4-dehydro-3-6-dideoxy-D-glucose | cytosol | - | - | -
CDPABEQS: CDP abequose synthase | H+ + NADH + CDP-4-dehydro-3-6-dideoxy-D-glucose => NAD+ + CDP-abequose | cytosol | - | - | -
G1PTT: Glucose-1-phosphate thymidylyltransferase | DTTP + D-Glucose 1-phosphate + H+ => DTDPglucose + Diphosphate | cytosol | 2.7.7.24 | WP_005923071.1 or WP_005923275.1 or WP_005933325.1 | -
TDPGDH: DTDPglucose 4,6-dehydratase | DTDPglucose => DTDP-4-dehydro-6-deoxy-D-glucose + H2O | cytosol | 4.2.1.46 | RB604_RS09730 or rfbB or WP_025820112.1 | -
TDPDRE: DTDP-4-dehydrorhamnose 3,5-epimerase | DTDP-4-dehydro-6-deoxy-D-glucose => DTDP-4-dehydro-6-deoxy-L-mannose | cytosol | 5.1.3.13 | WP_005923272.1 or WP_005931802.1 | -
TDPDRR: DTDP-4-dehydrorhamnose reductase | DTDP-4-dehydro-6-deoxy-L-mannose + H+ + NADPH => DTDP-L-rhamnose + NADP+ | cytosol | 1.1.1.133 | rfbD | -
GF6PTA: Glutamine-fructose-6-phosphate transaminase | D-Fructose 6-phosphate + L-Glutamine => D-Glucosamine 6-phosphate + L-Glutamate | cytosol | 2.6.1.16 | glmS | -
GLUR: Glutamate racemase | D-Glutamate <=> L-Glutamate | cytosol | 5.1.1.3 | WP_005926776.1 | -
MAN1PT2: Mannose-1-phosphate guanylyltransferase (GDP) | GDP + H+ + D-Mannose 1-phosphate => GDP-D-mannose + Phosphate | cytosol | 2.7.7.22 | WP_005928868.1 or WP_005934141.1 | -
GDPMNH: GDP-mannose mannosyl hydrolase | GDP-D-mannose + H2O => GDP + H+ + D-Mannose | cytosol | - | - | -
MI1PP: Myo-inositol 1-phosphatase | H2O + 1D-myo-Inositol 1-phosphate => Myo-Inositol + Phosphate | cytosol | 3.1.3.25 | WP_005928654.1 | -
OACT: O-antigen Acetyl-Transferase | Acetyl-CoA + Undecaprenyl diphosphate galactose-rhamnose-mannose-abequose => CoA + Undecaprenyl diphosphate galactose-rhamnose-mannose-abequose-acetyl | cytosol | - | - | -
UAGDP: UDP-N-acetylglucosamine diphosphorylase | N-Acetyl-D-glucosamine 1-phosphate + H+ + UTP => Diphosphate + UDP-N-acetyl-D-glucosamine | cytosol | 2.7.7.23 | - | -
UAGCVT: UDP-N-acetylglucosamine 1-carboxyvinyltransferase | Phosphoenolpyruvate + UDP-N-acetyl-D-glucosamine => Phosphate + UDP-N-acetyl-3-O-(1-carboxyvinyl)-D-glucosamine | cytosol | 2.5.1.7 | murA | -
UAPGR: UDP-N-acetylenolpyruvoylglucosamine reductase | H+ + NADPH + UDP-N-acetyl-3-O-(1-carboxyvinyl)-D-glucosamine => NADP+ + UDP-N-acetylmuramate | cytosol | 1.3.1.98 | WP_005930927.1 | -
UAMAS: UDP-N-acetylmuramoyl-L-alanine synthetase | L-Alanine + ATP + UDP-N-acetylmuramate => ADP + H+ + Phosphate + UDP-N-acetylmuramoyl-L-alanine | cytosol | 6.3.2.8 | WP_044097448.1 | -
UAMAGS: UDP-N-acetylmuramoyl-L-alanyl-D-glutamate synthetase | ATP + D-Glutamate + UDP-N-acetylmuramoyl-L-alanine => ADP + H+ + Phosphate + UDP-N-acetylmuramoyl-L-alanyl-D-glutamate | cytosol | 6.3.2.9 | WP_005927207.1 | -
UAAGDS: UDP-N-acetylmuramoyl-L-alanyl-D-glutamyl-meso-2,6-diaminopimelate synthetase | Meso-2,6-Diaminoheptanedioate + ATP + UDP-N-acetylmuramoyl-L-alanyl-D-glutamate => ADP + H+ + Phosphate + UDP-N-acetylmuramoyl-L-alanyl-D-gamma-glutamyl-meso-2,6-diaminopimelate | cytosol | 6.3.2.13 | WP_005927201.1 | -
UDCPDP: Undecaprenyl-diphosphatase | H2O + Undecaprenyl diphosphate => H+ + Phosphate + Undecaprenyl phosphate | cytosol | - | WP_005927912.1 | -
UDPGD: UDPglucose 6-dehydrogenase | H2O + 2 NAD+ + UDPglucose => 3 H+ + 2 NADH + UDP-D-glucuronate | cytosol | 1.1.1.22 | RB604_RS15560 | -